1196177.3 (emmamglass/PATHGENN): Metabolism of xenobiotics by cytochrome P450
Organism: Listeria monocytogenes serotype 1/2a str. 95-0093
21 reactions and 4 genes.
The model file names no subsystems; reactions are grouped by the subsystem or pathway that their identifiers have in BiGG, VMH, KEGG or MetaCyc, so a group may be only a fragment of its pathway.
The model names genes by KEGG entries, such as reh:H16_B1699. These are probably homologs, not this organism's own genes.

- Chloral hydrate + NADH + H+ <-> Trichloroethanol + H2O + NAD in the cytosol. Trichloroethanol:NAD+ oxidoreductase (EC 1.1.1.1), encoded by reh:H16_B1699 or btw:BF38_4662.
- 1,2-Dihydronaphthalene-1,2-diol + NADP -> 1,2-Naphthalenediol + NADPH + H+ in the cytosol. 1,2-Dihydronaphthalene-1,2-diol dehydrogenase (EC 1.3.1.20), encoded by ppeo:ABE82_04575.
- 2,3-Epoxyaflatoxin B1 + GSH <-> Aflatoxin B1exo-8,9-epoxide-GSH in the cytosol. glutathione-S-transferase (EC 2.5.1.18), encoded by sar:SAR0971.
- 2,2-Dichlorooxirane + GSH <-> 2-(S-Glutathionyl)acetyl chloride + Cl- + H+ in the cytosol. 1,1-Dichloroethylene-Epoxide:Glutathione S-(Chloroepoxyethyl)Transferase [2-(S-Glutathionyl)Acetyl-Chloride-Forming] (EC 2.5.1.18), encoded by sar:SAR0971.
- TCE + GSH <-> DCVG + H+ + Cl- in the cytosol. Trichloroethene:Glutathione S-(1,2-Dichlorovinyl)Transferase (EC 2.5.1.18), encoded by sar:SAR0971.
- GSH + 2-(S-Glutathionyl)acetyl chloride <-> 2-(S-Glutathionyl)acetyl glutathione + H+ + Cl- in the cytosol. 2-(S-Glutathionyl)Acetyl-Chloride:Glutathione 2-(S-Glutathionyl)Acetyltransferase (EC 2.5.1.18), encoded by sar:SAR0971.
- Chloroacetyl chloride + GSH <-> S-(2-Chloroacetyl)glutathione + H+ + Cl- in the cytosol. Chloroacetyl-Chloride:Glutathione S-Chloroacetyltransferase (EC 2.5.1.18), encoded by sar:SAR0971.
- 1-Nitronaphthalene-5,6-oxide + GSH <-> 1-Nitro-5-hydroxy-6-glutathionyl-5,6-dihydronaphthalene in the cytosol. 1-Nitro-5-Hydroxy-6-Glutathionyl-5,6-Dihydronaphthalene Glutathione-Lyase (Epoxide-Forming) (EC 2.5.1.18), encoded by sar:SAR0971.
- 1-Nitronaphthalene-7,8-oxide + GSH <-> 1-Nitro-7-hydroxy-8-glutathionyl-7,8-dihydronaphthalene in the cytosol. 1-Nitro-7-Hydroxy-8-Glutathionyl-7,8-Dihydronaphthalene Glutathione-Lyase (Epoxide-Forming) (EC 2.5.1.18), encoded by sar:SAR0971.
- Bromobenzene-2,3-oxide + GSH <-> 2,3-Dihydro-2-S-glutathionyl-3-hydroxy bromobenzene in the cytosol. 2,3-Dihydro-2-S-Glutathionyl-3-Hydroxy Bromobenzene Glutathione-Lyase (Epoxide-Forming) (EC 2.5.1.18), encoded by sar:SAR0971.
- Benzo[a]pyrene-cis-7,8-dihydrodiol + GSH <-> 7,8-Dihydro-7-hydroxy-8-S-glutathionyl-benzo[a]pyrene + H2O in the cytosol. 7,8-dihydro-7-hydroxy-8-S-glutathionyl-benzo[a]pyrene hydrolase (EC 2.5.1.18), encoded by sar:SAR0971.
- (1S,2R)-Naphthalene epoxide + GSH <-> (1S)-Hydroxy-(2S)-glutathionyl-1,2-dihydronaphthalene in the cytosol. (1S)-Hydroxy-(2S)-Glutathionyl-1,2-Dihydronaphthalene Glutathione-Lyase (Epoxide-Forming) (EC 2.5.1.18), encoded by sar:SAR0971.
- 2,2-Dichloroacetaldehyde + GSH <-> S-(2,2-Dichloro-1-hydroxy)ethyl glutathione in the cytosol. S-(2,2-Dichloro-1-Hydroxy)Ethyl-Glutathione 2,2-Dichloroacetaldehyde-Lyase (Glutathione-Forming) (EC 2.5.1.18), encoded by sar:SAR0971.
- Benzo[a]pyrene-4,5-oxide + GSH <-> 4,5-Dihydro-4-hydroxy-5-S-glutathionyl-benzo[a]pyrene in the cytosol. 4,5-Dihydro-4-Hydroxy-5-S-Glutathionyl-Benzo[A]Pyrene Glutathione-Lyase (Epoxide-Forming) (EC 2.5.1.18), encoded by sar:SAR0971.
- 2-Bromoacetaldehyde + GSH <-> HBr + S-(Formylmethyl)glutathione + H+ in the cytosol. 2-Bromoacetaldehyde:Glutathione S-(Formylmethyl)Transferase (EC 2.5.1.18), encoded by sar:SAR0971.
- 1,2-Dibromoethane + GSH <-> Glutathione episulfonium ion + H+ + 2 HBr in the cytosol. 1,2-Dibromoethane:Glutathione Ethylenetransferase (EC 2.5.1.18), encoded by sar:SAR0971.
- GSH + (1S,2R)-Naphthalene epoxide <-> (1R)-Glutathionyl-(2R)-hydroxy-1,2-dihydronaphthalene in the cytosol. (1R)-Glutathionyl-(2R)-Hydroxy-1,2-Dihydronaphthalene Glutathione-Lyase (Epoxide-Forming) (EC 2.5.1.18), encoded by sar:SAR0971.
- Bromobenzene-3,4-oxide + GSH <-> 3,4-Dihydro-3-hydroxy-4-S-glutathionyl bromobenzene in the cytosol. 3,4-Dihydro-3-Hydroxy-4-S-Glutathionyl Bromobenzene Glutathione-Lyase (Epoxide-Forming) (EC 2.5.1.18), encoded by sar:SAR0971.
- GSH + 1-Nitronaphthalene-5,6-oxide <-> 1-Nitro-5-glutathionyl-6-hydroxy-5,6-dihydronaphthalene in the cytosol. 1-Nitro-5-Glutathionyl-6-Hydroxy-5,6-Dihydronaphthalene Glutathione-Lyase (Epoxide-Forming) (EC 2.5.1.18), encoded by sar:SAR0971.
- (1R,2S)-Naphthalene epoxide + GSH <-> (1R)-Hydroxy-(2R)-glutathionyl-1,2-dihydronaphthalene in the cytosol. (1R)-Hydroxy-(2R)-Glutathionyl-1,2-Dihydronaphthalene Glutathione-Lyase (Epoxide-Forming) (EC 2.5.1.18), encoded by sar:SAR0971.
- GSH + 1-Nitronaphthalene-7,8-oxide <-> 1-Nitro-7-glutathionyl-8-hydroxy-7,8-dihydronaphthalene in the cytosol. 1-Nitro-7-Glutathionyl-8-Hydroxy-7,8-Dihydronaphthalene Glutathione-Lyase (Epoxide-Forming) (EC 2.5.1.18), encoded by sar:SAR0971.